One subsystem of AGORA2 Pseudomonas aeruginosa MPAO1 P1, a genome-scale metabolic model of Pseudomonas aeruginosa MPAO1 P1, version 2.01: 143 reactions and 59 genes (part 2 of 2).
Reactions are grouped by the subsystem they have in other AGORA2 strains.

80. C160 Fatty Acid Activation, EC 6.2.1.3
   ATP + CoA + Hexadecanoate (n-C16:0) → AMP + Palmitoyl-CoA (n-C16:0CoA) + Diphosphate  (cytoplasm)
   Genes: O1O_RS49610 or WP_003091643.1 or O1O_RS38565 or O1O_RS38560 or O1O_RS40235 or O1O_RS54950 or O1O_RS44160 or WP_003103012.1 or WP_003091644.1 or O1O_RS37660 or O1O_RS37770

81. acyl-CoA dehydrogenase (hexadecanoyl-CoA), EC 1.3.3.6, 1.3.8.7, 1.3.8.8
   FAD + Palmitoyl-CoA (n-C16:0CoA) ⇌ FADH2 + trans-Hexadec-2-enoyl-CoA  (cytoplasm)
   Genes: O1O_RS43685

82. acyl-CoA dehydrogenase (hexadecanoyl-CoA), irreversible, EC 1.3.8.7, 1.3.8.8
   H+ + trans-Hexadec-2-enoyl-CoA + NADH → NAD+ + Palmitoyl-CoA (n-C16:0CoA)  (cytoplasm)
   Genes: O1O_RS55355 or O1O_RS41755 or O1O_RS40450 or O1O_RS58240 or O1O_RS54190

83. 3-hydroxyacyl-CoA dehydratase (3-hydroxyhexadecanoyl-CoA), EC 4.2.1.17
   (S)-3-Hydroxyhexadecanoyl-CoA ⇌ H2O + trans-Hexadec-2-enoyl-CoA  (cytoplasm)
   Genes: WP_003104155.1 or O1O_RS52745 or WP_003087972.1 or WP_003114421.1 or O1O_RS34980 or WP_016562186.1 or WP_003091874.1 or WP_003093932.1 or WP_003114532.1 or O1O_RS55215 or O1O_RS57150 or O1O_RS51735 or O1O_RS52365 or WP_003085498.1 or WP_003086299.1 or WP_003087759.1 or O1O_RS47705 or WP_003114596.1 or WP_003114169.1 or WP_003086719.1 or O1O_RS46730

84. Fatty-Acid- Coenzyme A Ligase (Hexadecenoate)
   ATP + CoA + Hexadecenoate (n-C16:1) ⇌ AMP + Hexadecenoyl-CoA (n-C16:1CoA) + Diphosphate  (cytoplasm)
   Genes: WP_003091644.1 or O1O_RS37660 or O1O_RS44160 or WP_003103012.1 or O1O_RS37770 or O1O_RS49610 or WP_003091643.1 or O1O_RS40235 or O1O_RS54950 or O1O_RS38565 or O1O_RS38560

85. C180 Fatty Acid Activation, EC 6.2.1.3
   ATP + CoA + octadecanoate (n-C18:0) → AMP + Diphosphate + Stearoyl-CoA (n-C18:0CoA)  (cytoplasm)
   Genes: O1O_RS37770 or O1O_RS44160 or WP_003103012.1 or WP_003091644.1 or O1O_RS37660 or O1O_RS38560 or O1O_RS38565 or O1O_RS40235 or O1O_RS54950 or O1O_RS49610 or WP_003091643.1

86. C181 Fatty Acid Activation, EC 6.2.1.3
   ATP + CoA + octadecenoate (n-C18:1) → AMP + Octadecenoyl-CoA (n-C18:1CoA) + Diphosphate  (cytoplasm)
   Genes: O1O_RS49610 or WP_003091643.1 or O1O_RS54950 or O1O_RS40235 or O1O_RS38560 or O1O_RS38565 or WP_003091644.1 or O1O_RS37660 or O1O_RS44160 or WP_003103012.1 or O1O_RS37770

87. fatty-acid--CoA ligase (ANTEISO15), EC 6.2.1.3
   ATP + CoA + Fatty acid (Anteiso-C15:0) ⇌ fa4coa,Anteiso-C15:0 CoA Anteisopentadecanoyl-CoA + AMP + Diphosphate  (cytoplasm)
   Genes: O1O_RS49610 or WP_003091643.1 or O1O_RS40235 or O1O_RS54950 or O1O_RS38565 or O1O_RS38560 or WP_003091644.1 or O1O_RS37660 or O1O_RS44160 or WP_003103012.1 or O1O_RS37770

88. fatty-acid--CoA ligase (ANTEISO17), EC 6.2.1.3
   ATP + CoA + Fatty acid (Anteiso-C17:0) ⇌ fa12coa,Anteiso-C17:0 CoA Anteisoheptadecanoyl-CoA + AMP + Diphosphate  (cytoplasm)
   Genes: O1O_RS54950 or O1O_RS40235 or O1O_RS38560 or O1O_RS38565 or O1O_RS49610 or WP_003091643.1 or O1O_RS37770 or WP_003091644.1 or O1O_RS37660 or O1O_RS44160 or WP_003103012.1

89. fatty-acid--CoA ligase (ISO14), EC 6.2.1.3
   ATP + CoA + Fatty acid (Iso-C14:0) ⇌ AMP + fa1coa,Iso-C14:0 CoA Isotetradecanoyl-CoA + Diphosphate  (cytoplasm)
   Genes: O1O_RS38560 or O1O_RS38565 or O1O_RS40235 or O1O_RS54950 or WP_003091643.1 or O1O_RS49610 or O1O_RS37770 or WP_003103012.1 or O1O_RS44160 or O1O_RS37660 or WP_003091644.1

90. fatty-acid--CoA ligase (ISO15), EC 6.2.1.3
   ATP + CoA + Fatty acid (Iso-C15:0) ⇌ AMP + fa3coa,Iso-C15:0 CoA Isopentadecanoyl-CoA + Diphosphate  (cytoplasm)
   Genes: WP_003091643.1 or O1O_RS49610 or O1O_RS54950 or O1O_RS40235 or O1O_RS38560 or O1O_RS38565 or O1O_RS37660 or WP_003091644.1 or WP_003103012.1 or O1O_RS44160 or O1O_RS37770

91. fatty-acid--CoA ligase (ISO16), EC 6.2.1.3
   ATP + CoA + Fatty acid (iso-C16:0) ⇌ AMP + fa6coa,Iso-C16:0 CoA Isohexadecanoyl-CoA + Diphosphate  (cytoplasm)
   Genes: O1O_RS37770 or WP_003091644.1 or O1O_RS37660 or O1O_RS44160 or WP_003103012.1 or O1O_RS54950 or O1O_RS40235 or O1O_RS38565 or O1O_RS38560 or O1O_RS49610 or WP_003091643.1

92. fatty-acid--CoA ligase (ISO17), EC 6.2.1.3
   ATP + CoA + Fatty acid (Iso-C17:0) ⇌ AMP + fa11coa, Iso-C17:0 CoA Isoheptadecanoyl-CoA + Diphosphate  (cytoplasm)
   Genes: WP_003103012.1 or O1O_RS44160 or O1O_RS37660 or WP_003091644.1 or O1O_RS37770 or WP_003091643.1 or O1O_RS49610 or O1O_RS38565 or O1O_RS38560 or O1O_RS54950 or O1O_RS40235

93. fatty-acid-CoA ligase (isobutyrate), EC 6.2.1.3
   ATP + CoA + Isobutyrate, 2-Methylpropanoate → AMP + isobutyryl-CoA(4-) + Diphosphate  (cytoplasm)

94. fatty-acid-CoA ligase (isovalerate), EC 6.2.1.3
   ATP + CoA + Isovalerate, 3-Methylbutanoate → AMP + Isovaleryl-CoA + Diphosphate  (cytoplasm)

95. 3-hydroxyacyl-CoA dehydrogenase (acetoacetyl-CoA), EC 1.1.1.35
   Acetoacetyl-CoA + H+ + NADH ⇌ (S)-3-hydroxybutanoyl-CoA(4-) + NAD+  (cytoplasm)
   Genes: ((WP_003100703.1 or O1O_RS47705 or WP_003102518.1 or O1O_RS51900 or O1O_RS46730 or WP_003114059.1 or O1O_RS42260 or WP_003114595.1 or O1O_RS40220 or WP_003113884.1 or O1O_RS53255) and (O1O_RS42260 or O1O_RS48890)) or O1O_RS42260 or WP_003102518.1 or O1O_RS46730 or WP_003114059.1 or O1O_RS51900 or O1O_RS47705 or WP_003100703.1 or O1O_RS53255 or WP_003113884.1 or O1O_RS40220 or WP_003114595.1

96. 3-hydroxyacyl-CoA dehydratase (3-hydroxybutanoyl-CoA), EC 4.2.1.17
   (S)-3-hydroxybutanoyl-CoA(4-) ⇌ crotonoyl-CoA(4-) + H2O  (cytoplasm)
   Genes: WP_003086719.1 or O1O_RS46730 or O1O_RS47705 or WP_003114596.1 or WP_003114169.1 or WP_003085498.1 or WP_003086299.1 or WP_003087759.1 or O1O_RS52365 or O1O_RS55215 or O1O_RS57150 or O1O_RS51735 or WP_003091874.1 or WP_003093932.1 or WP_003114532.1 or O1O_RS34980 or WP_016562186.1 or WP_003104155.1 or WP_003114421.1 or WP_003087972.1 or O1O_RS52745

97. 3-hydroxyacyl-CoA dehydrogenase (3-oxohexanoyl-CoA), EC 1.1.1.35
   3-Oxohexanoyl-CoA + H+ + NADH ⇌ (S)-3-Hydroxyhexanoyl-CoA + NAD+  (cytoplasm)
   Genes: ((O1O_RS48890 or O1O_RS42260) and (WP_003113884.1 or O1O_RS53255 or WP_003114595.1 or O1O_RS40220 or WP_003102518.1 or WP_003114059.1 or O1O_RS51900 or O1O_RS46730 or O1O_RS42260 or WP_003100703.1 or O1O_RS47705)) or O1O_RS53255 or WP_003113884.1 or O1O_RS40220 or WP_003114595.1 or O1O_RS46730 or WP_003102518.1 or O1O_RS51900 or WP_003114059.1 or O1O_RS42260 or O1O_RS47705 or WP_003100703.1

98. 3-hydroxyacyl-CoA dehydrogenase (3-oxooctanoyl-CoA), EC 1.1.1.35
   3-Oxooctanoyl-CoA + H+ + NADH ⇌ (S)-3-Hydroxyoctanoyl-CoA + NAD+  (cytoplasm)
   Genes: ((WP_003114595.1 or O1O_RS40220 or WP_003113884.1 or O1O_RS53255 or WP_003100703.1 or O1O_RS47705 or O1O_RS51900 or WP_003102518.1 or O1O_RS46730 or WP_003114059.1 or O1O_RS42260) and (O1O_RS48890 or O1O_RS42260)) or WP_003114595.1 or O1O_RS40220 or WP_003113884.1 or O1O_RS53255 or WP_003100703.1 or O1O_RS47705 or O1O_RS42260 or WP_003102518.1 or O1O_RS46730 or WP_003114059.1 or O1O_RS51900

99. 3-hydroxyacyl-CoA dehydratase (3-hydroxyoctanoyl-CoA), EC 4.2.1.17
   (S)-3-Hydroxyoctanoyl-CoA ⇌ H2O + trans-Oct-2-enoyl-CoA  (cytoplasm)
   Genes: O1O_RS52745 or WP_003087972.1 or WP_003114421.1 or WP_003104155.1 or O1O_RS34980 or WP_016562186.1 or WP_003114532.1 or WP_003093932.1 or WP_003091874.1 or O1O_RS57150 or O1O_RS51735 or O1O_RS55215 or O1O_RS52365 or WP_003086299.1 or WP_003087759.1 or WP_003085498.1 or O1O_RS47705 or WP_003114169.1 or WP_003114596.1 or O1O_RS46730 or WP_003086719.1

100. acyl-CoA dehydrogenase (octanoyl-CoA), EC 1.3.3.6, 1.3.8.7, 1.3.8.8
   FAD + Octanoyl-CoA (n-C8:0CoA) ⇌ FADH2 + trans-Oct-2-enoyl-CoA  (cytoplasm)
   Genes: O1O_RS43685

101. acyl-CoA dehydrogenase (octanoyl-CoA), reversed, EC 1.3.8.7, 1.3.8.8
   H+ + NADH + trans-Oct-2-enoyl-CoA → NAD+ + Octanoyl-CoA (n-C8:0CoA)  (cytoplasm)
   Genes: O1O_RS55355 or O1O_RS41755 or O1O_RS58240 or O1O_RS54190 or O1O_RS40450

102. 3-hydroxyacyl-CoA dehydrogenase (3-oxodecanoyl-CoA), EC 1.1.1.35
   3-Oxodecanoyl-CoA + H+ + NADH ⇌ (S)-3-Hydroxydecanoyl-CoA + NAD+  (cytoplasm)
   Genes: ((WP_003114595.1 or O1O_RS40220 or WP_003113884.1 or O1O_RS53255 or WP_003100703.1 or O1O_RS47705 or O1O_RS42260 or WP_003102518.1 or O1O_RS51900 or O1O_RS46730 or WP_003114059.1) and (O1O_RS48890 or O1O_RS42260)) or O1O_RS47705 or WP_003100703.1 or O1O_RS42260 or WP_003102518.1 or O1O_RS46730 or WP_003114059.1 or O1O_RS51900 or O1O_RS40220 or WP_003114595.1 or O1O_RS53255 or WP_003113884.1

103. 3-hydroxyacyl-CoA dehydratase (3-hydroxydecanoyl-CoA), EC 4.2.1.17
   (S)-3-Hydroxydecanoyl-CoA ⇌ trans-Dec-2-enoyl-CoA + H2O  (cytoplasm)
   Genes: O1O_RS52365 or WP_003085498.1 or WP_003087759.1 or WP_003086299.1 or WP_003114169.1 or WP_003114596.1 or O1O_RS47705 or WP_003086719.1 or O1O_RS46730 or WP_003104155.1 or O1O_RS52745 or WP_003087972.1 or WP_003114421.1 or WP_016562186.1 or O1O_RS34980 or WP_003091874.1 or WP_003093932.1 or WP_003114532.1 or O1O_RS55215 or O1O_RS51735 or O1O_RS57150

104. acyl-CoA dehydrogenase (decanoyl-CoA), EC 1.3.99.3
   Decanoyl-CoA (n-C10:0CoA) + FAD ⇌ trans-Dec-2-enoyl-CoA + FADH2  (cytoplasm)
   Genes: O1O_RS43685

105. acyl-CoA dehydrogenase (decanoyl-CoA), reversed, EC 1.3.8.7, 1.3.8.8
   trans-Dec-2-enoyl-CoA + H+ + NADH → Decanoyl-CoA (n-C10:0CoA) + NAD+  (cytoplasm)
   Genes: O1O_RS41755 or O1O_RS55355 or O1O_RS58240 or O1O_RS54190 or O1O_RS40450

106. 3-hydroxyacyl-CoA dehydrogenase (3-oxododecanoyl-CoA), EC 1.1.1.35
   3-Oxododecanoyl-CoA + H+ + NADH ⇌ (S)-3-Hydroxydodecanoyl-CoA + NAD+  (cytoplasm)
   Genes: ((O1O_RS42260 or O1O_RS48890) and (WP_003114595.1 or O1O_RS40220 or WP_003113884.1 or O1O_RS53255 or WP_003100703.1 or O1O_RS47705 or O1O_RS42260 or O1O_RS46730 or WP_003102518.1 or O1O_RS51900 or WP_003114059.1)) or O1O_RS42260 or WP_003102518.1 or O1O_RS46730 or WP_003114059.1 or O1O_RS51900 or O1O_RS47705 or WP_003100703.1 or O1O_RS53255 or WP_003113884.1 or O1O_RS40220 or WP_003114595.1

107. 3-hydroxyacyl-CoA dehydratase (3-hydroxydodecanoyl-CoA), EC 4.2.1.17
   (S)-3-Hydroxydodecanoyl-CoA ⇌ trans-Dodec-2-enoyl-CoA + H2O  (cytoplasm)
   Genes: O1O_RS47705 or WP_003114596.1 or WP_003114169.1 or WP_003086719.1 or O1O_RS46730 or O1O_RS52365 or WP_003085498.1 or WP_003086299.1 or WP_003087759.1 or WP_003093932.1 or WP_003091874.1 or WP_003114532.1 or O1O_RS55215 or O1O_RS57150 or O1O_RS51735 or WP_003104155.1 or WP_003087972.1 or WP_003114421.1 or O1O_RS52745 or O1O_RS34980 or WP_016562186.1

108. acyl-CoA dehydrogenase (dodecanoyl-CoA), EC 1.3.3.6, 1.3.8.7, 1.3.8.8
   Dodecanoyl-CoA (n-C12:0CoA) + FAD ⇌ trans-Dodec-2-enoyl-CoA + FADH2  (cytoplasm)
   Genes: O1O_RS43685

109. acyl-CoA dehydrogenase (dodecanoyl-CoA), reversed, EC 1.3.8.7, 1.3.8.8
   trans-Dodec-2-enoyl-CoA + H+ + NADH → Dodecanoyl-CoA (n-C12:0CoA) + NAD+  (cytoplasm)
   Genes: O1O_RS40450 or O1O_RS58240 or O1O_RS54190 or O1O_RS41755 or O1O_RS55355

110. 3-hydroxyacyl-CoA dehydrogenase (3-oxotetradecanoyl-CoA), EC 1.1.1.35
   3-Oxotetradecanoyl-CoA + H+ + NADH ⇌ (S)-3-Hydroxytetradecanoyl-CoA + NAD+  (cytoplasm)
   Genes: ((O1O_RS42260 or O1O_RS48890) and (WP_003100703.1 or O1O_RS47705 or O1O_RS42260 or O1O_RS51900 or WP_003102518.1 or WP_003114059.1 or O1O_RS46730 or WP_003114595.1 or O1O_RS40220 or WP_003113884.1 or O1O_RS53255)) or WP_003102518.1 or O1O_RS51900 or WP_003114059.1 or O1O_RS46730 or O1O_RS42260 or WP_003100703.1 or O1O_RS47705 or WP_003113884.1 or O1O_RS53255 or WP_003114595.1 or O1O_RS40220

111. 3-hydroxyacyl-CoA dehydrogenase (3-oxohexadecanoyl-CoA), EC 1.1.1.35
   3-oxopalmitoyl-CoA(4-) + H+ + NADH ⇌ (S)-3-Hydroxyhexadecanoyl-CoA + NAD+  (cytoplasm)
   Genes: ((WP_003100703.1 or O1O_RS47705 or WP_003102518.1 or O1O_RS46730 or O1O_RS51900 or WP_003114059.1 or O1O_RS42260 or WP_003114595.1 or O1O_RS40220 or WP_003113884.1 or O1O_RS53255) and (O1O_RS48890 or O1O_RS42260)) or WP_003100703.1 or O1O_RS47705 or O1O_RS42260 or WP_003102518.1 or O1O_RS46730 or O1O_RS51900 or WP_003114059.1 or WP_003114595.1 or O1O_RS40220 or WP_003113884.1 or O1O_RS53255

112. 3-hydroxyadipyl-CoA dehydrogenase (NADH), EC 1.1.1.35
   (3S)-3-Hydroxyadipyl-CoA + NAD+ → H+ + NADH + 3-Oxoadipyl-CoA  (cytoplasm)
   Genes: ((O1O_RS48890 or O1O_RS42260) and (WP_003113884.1 or O1O_RS53255 or WP_003114595.1 or O1O_RS40220 or O1O_RS42260 or O1O_RS51900 or WP_003102518.1 or O1O_RS46730 or WP_003114059.1 or WP_003100703.1 or O1O_RS47705)) or O1O_RS40220 or WP_003114595.1 or O1O_RS53255 or WP_003113884.1 or O1O_RS47705 or WP_003100703.1 or O1O_RS42260 or WP_003102518.1 or O1O_RS51900 or WP_003114059.1 or O1O_RS46730

113. beta-ketoacyl-ACP synthase, EC 2.3.1.41
   Acetyl-ACP + H+ + Malonyl-[acyl-carrier protein] → acyl carrier protein + Acetoacetyl-ACP + CO2  (cytoplasm)
   Genes: ((O1O_RS47780 or O1O_RS46980) and (O1O_RS38385 or O1O_RS47850)) or O1O_RS49650 or WP_024082598.1 or WP_003113896.1

114. 3-oxoacyl-[acyl-carrier-protein] reductase (n-C4:0), EC 1.1.1.100
   Acetoacetyl-ACP + H+ + NADPH ⇌ (3R)-3-Hydroxyacyl-[acyl-carrier protein] + NADP+  (cytoplasm)
   Genes: O1O_RS36285 or O1O_RS46970

115. 3-hydroxyacyl-[acyl-carrier-protein] dehydratase (n-C4:0), EC 4.2.1.59
   (3R)-3-Hydroxyacyl-[acyl-carrier protein] → But-2-enoyl-[acyl-carrier protein] + H2O  (cytoplasm)

116. enoyl-[acyl-carrier-protein] reductase (NADH) (n-C4:0), EC 1.3.1.9
   But-2-enoyl-[acyl-carrier protein] + H+ + NADH → Butyryl-ACP (n-C4:0ACP) + NAD+  (cytoplasm)
   Genes: O1O_RS42645

117. 3-oxoacyl-[acyl-carrier-protein] synthase (n-C6:0), EC 2.3.1.41
   Butyryl-ACP (n-C4:0ACP) + H+ + Malonyl-[acyl-carrier protein] → 3-Oxohexanoyl-[acyl-carrier protein] + acyl carrier protein + CO2  (cytoplasm)
   Genes: ((O1O_RS46980 or O1O_RS47780) and (O1O_RS47850 or O1O_RS38385)) or O1O_RS49650 or WP_003113896.1 or WP_024082598.1

118. 3-oxoacyl-[acyl-carrier-protein] reductase (n-C6:0), EC 1.1.1.100
   3-Oxohexanoyl-[acyl-carrier protein] + H+ + NADPH ⇌ (R)-3-Hydroxyhexanoyl-[acyl-carrier protein] + NADP+  (cytoplasm)
   Genes: O1O_RS46970 or O1O_RS36285

119. 3-hydroxyacyl-[acyl-carrier-protein] dehydratase (n-C6:0), EC 4.2.1.59
   (R)-3-Hydroxyhexanoyl-[acyl-carrier protein] → H2O + trans-Hex-2-enoyl-[acyl-carrier protein]  (cytoplasm)

120. enoyl-[acyl-carrier-protein] reductase (NADH) (n-C6:0), EC 1.3.1.9
   H+ + NADH + trans-Hex-2-enoyl-[acyl-carrier protein] → Hexanoyl-ACP (n-C6:0ACP) + NAD+  (cytoplasm)
   Genes: O1O_RS42645

121. 3-oxoacyl-[acyl-carrier-protein] synthase (n-C8:0), EC 2.3.1.41
   H+ + Hexanoyl-ACP (n-C6:0ACP) + Malonyl-[acyl-carrier protein] → 3-Oxooctanoyl-[acyl-carrier protein] + acyl carrier protein + CO2  (cytoplasm)
   Genes: ((O1O_RS46980 or O1O_RS47780) and (O1O_RS38385 or O1O_RS47850)) or O1O_RS49650 or WP_024082598.1 or WP_003113896.1

122. 3-oxoacyl-[acyl-carrier-protein] reductase (n-C8:0), EC 1.1.1.100
   3-Oxooctanoyl-[acyl-carrier protein] + H+ + NADPH ⇌ (R)-3-Hydroxyoctanoyl-[acyl-carrier protein] + NADP+  (cytoplasm)
   Genes: O1O_RS36285 or O1O_RS46970

123. 3-hydroxyacyl-[acyl-carrier-protein] dehydratase (n-C8:0), EC 4.2.1.59
   (R)-3-Hydroxyoctanoyl-[acyl-carrier protein] → H2O + trans-Oct-2-enoyl-[acyl-carrier protein]  (cytoplasm)

124. enoyl-[acyl-carrier-protein] reductase (NADH) (n-C8:0), EC 1.3.1.9
   H+ + NADH + trans-Oct-2-enoyl-[acyl-carrier protein] → NAD+ + Octanoyl-ACP (n-C8:0ACP)  (cytoplasm)
   Genes: O1O_RS42645

125. 3-oxoacyl-[acyl-carrier-protein] synthase (n-C10:0), EC 2.3.1.41
   H+ + Malonyl-[acyl-carrier protein] + Octanoyl-ACP (n-C8:0ACP) → 3-Oxodecanoyl-[acyl-carrier protein] + acyl carrier protein + CO2  (cytoplasm)
   Genes: ((O1O_RS46980 or O1O_RS47780) and (O1O_RS47850 or O1O_RS38385)) or O1O_RS49650 or WP_003113896.1 or WP_024082598.1

126. 3-oxoacyl-[acyl-carrier-protein] reductase (n-C10:0), EC 1.1.1.100
   3-Oxodecanoyl-[acyl-carrier protein] + H+ + NADPH ⇌ (R)-3-Hydroxydecanoyl-[acyl-carrier protein] + NADP+  (cytoplasm)
   Genes: O1O_RS36285 or O1O_RS46970

127. 3-hydroxyacyl-[acyl-carrier-protein] dehydratase (n-C10:0), EC 4.2.1.59
   (R)-3-Hydroxydecanoyl-[acyl-carrier protein] → H2O + trans-Dec-2-enoyl-[acyl-carrier protein]  (cytoplasm)

128. enoyl-[acyl-carrier-protein] reductase (NADH) (n-C10:0), EC 1.3.1.9
   H+ + NADH + trans-Dec-2-enoyl-[acyl-carrier protein] → Decanoyl-ACP (n-C10:0ACP) + NAD+  (cytoplasm)
   Genes: O1O_RS42645

129. 3-oxoacyl-[acyl-carrier-protein] synthase (n-C12:0), EC 2.3.1.41
   Decanoyl-ACP (n-C10:0ACP) + H+ + Malonyl-[acyl-carrier protein] → 3-Oxododecanoyl-[acyl-carrier protein] + acyl carrier protein + CO2  (cytoplasm)
   Genes: ((O1O_RS47850 or O1O_RS38385) and (O1O_RS47780 or O1O_RS46980)) or O1O_RS49650 or WP_003113896.1 or WP_024082598.1

130. 3-oxoacyl-[acyl-carrier-protein] reductase (n-C12:0), EC 1.1.1.100
   3-Oxododecanoyl-[acyl-carrier protein] + H+ + NADPH ⇌ (R)-3-Hydroxydodecanoyl-[acyl-carrier protein] + NADP+  (cytoplasm)
   Genes: O1O_RS36285 or O1O_RS46970

131. 3-hydroxyacyl-[acyl-carrier-protein] dehydratase (n-C12:0), EC 4.2.1.59
   (R)-3-Hydroxydodecanoyl-[acyl-carrier protein] → H2O + trans-Dodec-2-enoyl-[acyl-carrier protein]  (cytoplasm)

132. enoyl-[acyl-carrier-protein] reductase (NADH) (n-C12:0), EC 1.3.1.9
   H+ + NADH + trans-Dodec-2-enoyl-[acyl-carrier protein] → Dodecanoyl-ACP (n-C12:0ACP) + NAD+  (cytoplasm)
   Genes: O1O_RS42645

133. 3-oxoacyl-[acyl-carrier-protein] synthase (n-C14:0), EC 2.3.1.41
   Dodecanoyl-ACP (n-C12:0ACP) + H+ + Malonyl-[acyl-carrier protein] → 3-Oxotetradecanoyl-[acyl-carrier protein] + acyl carrier protein + CO2  (cytoplasm)
   Genes: ((O1O_RS46980 or O1O_RS47780) and (O1O_RS47850 or O1O_RS38385)) or O1O_RS49650 or WP_003113896.1 or WP_024082598.1

134. 3-oxoacyl-[acyl-carrier-protein] reductase (n-C14:0), EC 1.1.1.100
   3-Oxotetradecanoyl-[acyl-carrier protein] + H+ + NADPH ⇌ (R)-3-Hydroxytetradecanoyl-[acyl-carrier protein] + NADP+  (cytoplasm)
   Genes: O1O_RS36285 or O1O_RS46970

135. 3-hydroxyacyl-[acyl-carrier-protein] dehydratase (n-C14:0), EC 4.2.1.59
   (R)-3-Hydroxytetradecanoyl-[acyl-carrier protein] → H2O + trans-Tetradec-2-enoyl-[acyl-carrier protein]  (cytoplasm)

136. enoyl-[acyl-carrier-protein] reductase (NADH) (n-C14:0), EC 1.3.1.9
   H+ + NADH + trans-Tetradec-2-enoyl-[acyl-carrier protein] → Myristoyl-ACP (n-C14:0ACP) + NAD+  (cytoplasm)
   Genes: O1O_RS42645

137. 3-oxoacyl-[acyl-carrier-protein] synthase (n-C16:0), EC 2.3.1.41
   H+ + Malonyl-[acyl-carrier protein] + Myristoyl-ACP (n-C14:0ACP) → 3-Oxohexadecanoyl-[acyl-carrier protein] + acyl carrier protein + CO2  (cytoplasm)
   Genes: ((O1O_RS47850 or O1O_RS38385) and (O1O_RS47780 or O1O_RS46980)) or O1O_RS49650 or WP_024082598.1 or WP_003113896.1

138. 3-oxoacyl-[acyl-carrier-protein] reductase (n-C16:0), EC 1.1.1.100
   3-Oxohexadecanoyl-[acyl-carrier protein] + H+ + NADPH ⇌ R-3-hydroxypalmitoyl-[acyl-carrier protein] + NADP+  (cytoplasm)
   Genes: O1O_RS46970 or O1O_RS36285

139. Palmitoyl Coenzyme A Hydrolase
   docosanoylcoa + H2O ⇌ CoA + Behenic acid + H+  (cytoplasm)
   Genes: O1O_RS45320

140. Palmitoyl Coenzyme A Hydrolase, EC 3.1.2.2
   H2O + tetracosanoyl-CoA (n-C24:0CoA) ⇌ CoA + H+ + lignocerate  (cytoplasm)
   Genes: O1O_RS45320

141. RE3237
   H2O + nervonyl coenzyme A ⇌ CoA + H+ + nervonate  (cytoplasm)
   Genes: O1O_RS45320

142. RE3238
   11-cis-eicosenoyl-CoA + H2O ⇌ Eicosenoic acid + CoA + H+  (cytoplasm)
   Genes: O1O_RS45320

143. RE3239
   cis-13-docosenoyl-CoA + H2O ⇌ CoA + docosenoic acid (C22:1) + H+  (cytoplasm)
   Genes: O1O_RS45320

Subsystem: Fatty acid synthesis